One subsystem of 2021361.5 (emmamglass/Gardnerella_Pangenome), a genome-scale metabolic model of Bifidobacteriaceae bacterium NR017: 8 reactions and 7 genes.
The model file names no subsystems; reactions are grouped by the subsystem or pathway that their identifiers have in BiGG, VMH, KEGG or MetaCyc, so a group may be only a fragment of its pathway.
The model names genes by KEGG entries, such as tts:Ththe16_1193. These are probably homologs, not this organism's own genes.

1. Phsophatidyl-L-serine carboxy-lyase, EC 4.1.1.65
   ps_BS + H+ <=> CO2 + Phosphatidylethanolamine  (cytosol)
   Genes: tts:Ththe16_1193

2. CTP:phosphatidate cytidyltransferase, EC 2.7.7.41
   1,2-diacyl-sn-glycerol 3-phosphate + CTP <=> CDP-diacylglycerol + PPi  (cytosol)
   Genes: gva:HMPREF0424_0805

3. CDPdiacylglycerol:sn-glycerol-3-phosphate 3-phosphatidyltransferase, EC 2.7.8.5
   Glycerol-3-phosphate + CDP-diacylglycerol <=> Phosphatidylglycerophosphate + CMP + H+  (cytosol)
   Genes: gva:HMPREF0424_0840 or gva:HMPREF0424_1023

4. Cdp-Diacylglycerol:Phosphatidylglycerol 3-Phosphatidyltransferase, EC 2.7.8.-
   CDP-diacylglycerol + Phosphatidylglycerol <=> Cardiolipin + CMP + H+  (cytosol)
   Genes: gva:HMPREF0424_0802

5. cardiolipin synthase, EC 2.7.8.-
   2 Phosphatidylglycerol <=> Cardiolipin + Glycerol  (cytosol)
   Genes: xph:XppCFBP6546_13635

6. 1.1.1.8-RXN, EC 1.1.1.94
   NAD + Glycerol-3-phosphate <=> NADH + H+ + Glycerone-phosphate  (cytosol)
   Genes: gva:HMPREF0424_1234

7. Glycerol-3-Phosphate Dehydrogenase (Nad(P)+)-(Nadp), EC 1.1.1.94
   NADP + Glycerol-3-phosphate <=> NADPH + H+ + Glycerone-phosphate  (cytosol)
   Genes: gva:HMPREF0424_1234

8. 2,3-bis-(O-phytanyl)-sn-glycerol 1-phosphate:acceptor oxidoreductase, EC 1.3.99.34
   A + (2S)-2,3-bis{[(3R,7R,11R)-3,7,11,15-tetramethylhexadecyl]oxy}propyl phosphate <=> 2,3-Bis-O-(geranylgeranyl)glycerol 1-phosphate + AH2  (cytosol)

Genes: tts:Ththe16_1193, gva:HMPREF0424_0805, gva:HMPREF0424_1234, gva:HMPREF0424_0840, gva:HMPREF0424_1023, xph:XppCFBP6546_13635, gva:HMPREF0424_0802

Subsystem: Glycerophospholipid metabolism